Arginine and proline metabolism in an organism or community that the file does not name
Subsystem of EColiGenomeScale (ECGS) (anicetdji/metabolic-modelling), a genome-scale metabolic model of an organism or community that the file does not name. It holds 40 reactions.
The model file names no subsystems; reactions are grouped by the subsystem or pathway that their identifiers have in BiGG, VMH, KEGG or MetaCyc, so a group may be only a fragment of its pathway.

- N2-Acetyl-L-ornithine + H2O -> Acetate + Ornithine in the cytosol. Acetylornithine deacetylase (EC 3.5.1.14, 3.5.1.16), no gene assigned.
- Carbamoylphosphate + Ornithine <-> L-Citrulline + H+ + Phosphate in the cytosol. Ornithine carbamoyltransferase (EC 2.1.3.3), no gene assigned.
- L-Aspartate + ATP + L-Citrulline -> AMP + N(omega)-(L-Arginino)succinate + H+ + Diphosphate in the cytosol. Argininosuccinate synthase (EC 6.3.4.5), no gene assigned.
- N(omega)-(L-Arginino)succinate <-> L-Arginine + Fumarate in the cytosol. Argininosuccinate lyase (EC 4.3.2.1), no gene assigned.
- L-Arginine + H+ -> Agmatine + CO2 in the cytosol. Arginine decarboxylase (EC 4.1.1.19), no gene assigned.
- Agmatine + H2O -> Putrescine + Urea in the cytosol. Agmatinase (EC 3.5.3.11), no gene assigned.
- 2-Oxoglutarate + Putrescine -> 4-Aminobutanal + L-Glutamate in the cytosol. Putrescine Transaminase (EC 2.6.1.29, 2.6.1.82), no gene assigned.
- 4-Aminobutanal + H2O + Nicotinamideadeninedinucleotide -> 4-Aminobutanoate + 2 H+ + Nicotinamideadeninedinucleotide-reduced in the cytosol. Aminobutyraldehyde dehydrogenase (EC 1.2.1.-, 1.2.1.19, 1.2.1.3), no gene assigned.
- 4-Aminobutanoate + 2-Oxoglutarate -> L-Glutamate + Succinicsemialdehyde in the cytosol. 4-aminobutyrate transaminase (EC 2.6.1.19), no gene assigned.
- Acetyl-CoA + L-Glutamate -> N-Acetyl-L-glutamate + CoenzymeA + H+ in the cytosol. N-acetylglutamate synthase (EC 2.3.1.1), no gene assigned.
- N-Acetyl-L-glutamate + ATP -> N-Acetyl-L-glutamyl5-phosphate + ADP in the cytosol. Acetylglutamate kinase (EC 2.7.2.8), no gene assigned.
- N-Acetyl-L-glutamate5-semialdehyde + Nicotinamideadeninedinucleotidephosphate + Phosphate <-> N-Acetyl-L-glutamyl5-phosphate + H+ + Nicotinamideadeninedinucleotidephosphate-reduced in the cytosol. N-acetyl-g-glutamyl-phosphate reductase (EC 1.2.1.38), no gene assigned.
- L-Glutamate5-phosphate + H+ + Nicotinamideadeninedinucleotidephosphate-reduced -> L-Glutamate5-semialdehyde + Nicotinamideadeninedinucleotidephosphate + Phosphate in the cytosol. Glutamate-5-semialdehyde dehydrogenase (EC 1.2.1.41), no gene assigned.
- L-Glutamate5-semialdehyde -> 1-Pyrroline-5-carboxylate + H+ + H2O in the cytosol. L-glutamate 5-semialdehyde dehydratase (spontaneous), no gene assigned.
- 1-Pyrroline-5-carboxylate + 2 H2O + Nicotinamideadeninedinucleotide -> L-Glutamate + H+ + Nicotinamideadeninedinucleotide-reduced in the cytosol. 1-pyrroline-5-carboxylate dehydrogenase (EC 1.2.1.88, 1.5.1.12), no gene assigned.
- N2-Acetyl-L-ornithine + 2-Oxoglutarate <-> N-Acetyl-L-glutamate5-semialdehyde + L-Glutamate in the cytosol. Acetylornithine transaminase (EC 2.6.1.11), no gene assigned.
- N-Acetyl-L-glutamate5-semialdehyde + H2O -> Acetate + L-Glutamate5-semialdehyde in the cytosol. N-acetylornithine deacetylase, no gene assigned.
- ATP + L-Glutamate -> ADP + L-Glutamate5-phosphate in the cytosol. Glutamate 5-kinase (EC 2.7.2.11), no gene assigned.
- H+ + Nicotinamideadeninedinucleotide-reduced + Succinicsemialdehyde <-> gamma-hydroxybutyrate + Nicotinamideadeninedinucleotide in the cytosol. Gamma-hydroxybutyrate dehydrogenase (NADH) (EC 1.1.1.61), no gene assigned.
- H2O + Nicotinamideadeninedinucleotide + N2-Succinyl-L-glutamate5-semialdehyde -> 2 H+ + Nicotinamideadeninedinucleotide-reduced + N2-Succinyl-L-glutamate in the cytosol. Succinylglutamic semialdehyde dehydrogenase (EC 1.2.1.71), no gene assigned.
- H2O + N2-Succinyl-L-glutamate -> L-Glutamate + Succinate in the cytosol. Succinylglutamate desuccinylase (EC 3.5.1.96), no gene assigned.
- H2O + Nicotinamideadeninedinucleotide + Succinicsemialdehyde -> 2 H+ + Nicotinamideadeninedinucleotide-reduced + Succinate in the cytosol. Succinate-semialdehyde dehydrogenase (NAD) (EC 1.2.1.16, 1.2.1.24), no gene assigned.
- 1-Pyrroline-5-carboxylate + 2 H+ + Nicotinamideadeninedinucleotidephosphate-reduced -> Nicotinamideadeninedinucleotidephosphate + L-Proline in the cytosol. Pyrroline-5-carboxylate reductase (EC 1.5.1.2), no gene assigned.
- H2O + Nicotinamideadeninedinucleotidephosphate + Succinicsemialdehyde -> 2 H+ + Nicotinamideadeninedinucleotidephosphate-reduced + Succinate in the cytosol. Succinate-semialdehyde dehydrogenase (NADP) (EC 1.2.1.16, 1.2.1.79), no gene assigned.
- Flavinadeninedinucleotideoxidized + L-Proline -> 1-Pyrroline-5-carboxylate + Flavinadeninedinucleotidereduced + H+ in the cytosol. Proline dehydrogenase (EC 1.5.-.-, 1.5.99.8), no gene assigned.
- S-Adenosylmethioninamine + Putrescine -> 5-Methylthioadenosine + H+ + Spermidine in the cytosol. Spermidine synthase (EC 2.5.1.16), no gene assigned.
- 5-Methylthioadenosine + H2O -> 5-Methylthio-D-ribose + Adenine in the cytosol. Methylthioadenosine nucleosidase (EC 3.2.2.16, 3.2.2.9), no gene assigned.
- ATP + Reducedglutathione + Spermidine -> ADP + Glutathionylspermidine + H+ + Phosphate in the cytosol. Glutathionylspermidine synthetase (EC 6.3.1.8, 6.3.1.9), no gene assigned.
- Glutathionylspermidine + H2O -> Reducedglutathione + Spermidine in the cytosol. Glutathionylspermidine amidase (EC 3.5.1.-, 3.5.1.78), no gene assigned.
- Acetyl-CoA + Spermidine -> N1-Acetylspermidine + CoenzymeA + H+ in the cytosol. Spermidine acetyltransferase (EC 2.3.1.57), no gene assigned.
- Acetyl-CoA + Spermidine -> CoenzymeA + H+ + N8-Acetylspermidine in the cytosol. Spermidine acetyltransferase (N8) (EC 2.3.1.57, 2.6.1.29), no gene assigned.
- L-Arginine + Succinyl-CoA -> CoenzymeA + H+ + N2-Succinyl-L-arginine in the cytosol. Arginine succinyltransferase (EC 2.3.1.109), no gene assigned.
- 2 H+ + 2 H2O + N2-Succinyl-L-arginine -> CO2 + 2 Ammonium + N2-Succinyl-L-ornithine in the cytosol. Succinylarginine dihydrolase (EC 3.5.3.23), no gene assigned.
- 2-Oxoglutarate + N2-Succinyl-L-ornithine -> L-Glutamate + N2-Succinyl-L-glutamate5-semialdehyde in the cytosol. Succinylornithine transaminase (EC 2.6.1.81), no gene assigned.
- H+ + Ornithine -> CO2 + Putrescine in the cytosol. Ornithine Decarboxylase (EC 4.1.1.17), no gene assigned.
- S-Adenosyl-L-methionine + H+ -> S-Adenosylmethioninamine + CO2 in the cytosol. Adenosylmethionine decarboxylase (EC 4.1.1.50), no gene assigned.
- 1,5-Diaminopentane + S-Adenosylmethioninamine -> 5-Methylthioadenosine + H+ + N-3-aminopropyl-1,5-diaminopentane in the cytosol. Aminopropylcadaverine synthase (EC 2.5.1, 2.5.1.16), no gene assigned.
- H2O + L-Prolinylglycine -> Glycine + L-Proline in the cytosol. Aminopeptidase (pro-gly), no gene assigned.
- L-Arginine + H+ -> Agmatine + CO2 in the periplasm. Arginine decarboxylase (EC 4.1.1.19), no gene assigned.
- 2 ATP + L-Glutamine + H2O + Bicarbonate -> 2 ADP + Carbamoylphosphate + L-Glutamate + 2 H+ + Phosphate in the cytosol. Carbamoyl-phosphate synthase (glutamine-hydrolysing) (EC 6.3.5.5), no gene assigned.